Cardiolipin Biosynthesis CL(a-13:0/i-17:0/i-12:0/a-21:0) (SMP0046980, PW047886)

Organism: Homo sapiens
Category: Disease

Description:
Cardiolipin (CL) is an important component of the inner mitochondrial membrane where it constitutes about 20% of the total lipid composition. It is essential for the optimal function of numerous enzymes that are involved in mitochondrial energy metabolism. (Wikipedia) Cardiolipin biosynthesis occurs mainly in the mitochondria, but there also exists an alternative synthesis route for CDP-diacylglycerol that takes place in the endoplasmic reticulum. This second route may supplement this pathway. All membrane-localized enzymes are coloured dark green in the image. First, dihydroxyacetone phosphate (or glycerone phosphate) from glycolysis is used by the cytosolic enzyme glycerol-3-phosphate dehydrogenase [NAD(+)] to synthesize sn-glycerol 3-phosphate. Second, the mitochondrial outer membrane enzyme glycerol-3-phosphate acyltransferase esterifies an acyl-group to the sn-1 position of sn-glycerol 3-phosphate to form 1-acyl-sn-glycerol 3-phosphate (lysophosphatidic acid or LPA). Third, the enzyme 1-acyl-sn-glycerol-3-phosphate acyltransferase converts LPA into phosphatidic acid (PA or 1,2-diacyl-sn-glycerol 3-phosphate) by esterifying an acyl-group to the sn-2 position of the glycerol backbone. PA is then transferred to the inner mitochondrial membrane to continue cardiolipin synthesis. Fourth, magnesium-dependent phosphatidate cytidylyltransferase catalyzes the conversion of PA into CDP-diacylglycerol. Fifth, CDP-diacylglycerol--glycerol-3-phosphate 3-phosphatidyltransferase synthesizes phosphatidylglycerophosphate (PGP). Sixth, phosphatidylglycerophosphatase and protein-tyrosine phosphatase dephosphorylates PGP to form phosphatidylglycerol (PG). Last, cardiolipin synthase catalyzes the synthesis of cardiolipin by transferring a phosphatidyl group from a second CDP-diacylglycerol to PG. It requires a divalent metal cation cofactor. Newly synthesized cardiolipins undergo remodeling, a process carried out by the enzyme tafazzin. A mutated tafazzin gene disrupts this post-synthetic remodeling and causes Barth syndrome (BTHS), an X-linked human disease (PMID: 16973164). BTHS patients seem to lack acyl specificity and consequently, many potential cardiolipin species can exist (PMID: 16226238).

Proteins:
Phosphatidate cytidylyltransferase 2 (CDS2, O95674); Cardiolipin synthase (CRLS1, Q9UJA2); CDP-diacylglycerol--glycerol-3-phosphate 3-phosphatidyltransferase, mitochondrial (PGS1, Q32NB8); Glycerol-3-phosphate acyltransferase 1, mitochondrial (GPAM, Q9HCL2); Glycerol-3-phosphate dehydrogenase [NAD(+)], cytoplasmic (GPD1, P21695); Phosphatidylglycerophosphatase and protein-tyrosine phosphatase 1 (PTPMT1, Q8WUK0); 1-acyl-sn-glycerol-3-phosphate acyltransferase epsilon (AGPAT5, Q9NUQ2)

Metabolites:
Anteisotridecanoyl-CoA; CDP-DG(a-13:0/i-17:0); CDP-DG(i-12:0/a-21:0); CL(a-13:0/i-17:0/i-12:0/a-21:0); Coenzyme A; Cytidine monophosphate; Cytidine triphosphate; Dihydroxyacetone phosphate; Glycerol 3-phosphate; Hydrogen Ion; Isoheptadecanoyl-CoA; LPA(a-13:0/0:0); NAD; NADH; PA(a-13:0/i-17:0); PG(a-13:0/i-17:0); PGP(a-13:0/i-17:0); Phosphate; Pyrophosphate; Water

Reactions and transport:
1. NADH + Dihydroxyacetone phosphate + Hydrogen Ion => NAD + Glycerol 3-phosphate; catalysed by Glycerol-3-phosphate dehydrogenase [NAD(+)], cytoplasmic (GPD1)
2. Anteisotridecanoyl-CoA + Glycerol 3-phosphate => Coenzyme A + LPA(a-13:0/0:0); catalysed by Glycerol-3-phosphate acyltransferase 1, mitochondrial (GPAM)
3. Isoheptadecanoyl-CoA + LPA(a-13:0/0:0) => Coenzyme A + PA(a-13:0/i-17:0); catalysed by 1-acyl-sn-glycerol-3-phosphate acyltransferase epsilon (AGPAT5)
4. Cytidine triphosphate + PA(a-13:0/i-17:0) => CDP-DG(a-13:0/i-17:0) + Pyrophosphate; catalysed by Phosphatidate cytidylyltransferase 2 (CDS2); EC 2.7.7.41
5. CDP-DG(a-13:0/i-17:0) + Glycerol 3-phosphate => Cytidine monophosphate + PGP(a-13:0/i-17:0); catalysed by CDP-diacylglycerol--glycerol-3-phosphate 3-phosphatidyltransferase, mitochondrial (PGS1); EC 2.7.8.5
6. Water + PGP(a-13:0/i-17:0) => Phosphate + PG(a-13:0/i-17:0); catalysed by Phosphatidylglycerophosphatase and protein-tyrosine phosphatase 1 (PTPMT1)
7. CDP-DG(i-12:0/a-21:0) + PG(a-13:0/i-17:0) => Cytidine monophosphate + CL(a-13:0/i-17:0/i-12:0/a-21:0); catalysed by Cardiolipin synthase (CRLS1)

Linked pathways:
Glycolysis via Dihydroxyacetone phosphate

References:
PMID 16678169, PMID 21173190, PMID 22409430, PMID 18238778, PMID 16460752, PMID 24549054, PMID 7772607, PMID 14702039, PMID 17974005